Selenoamino acid metabolism in Edwardsiella tarda C07 087
Subsystem of AGORA2 Edwardsiella tarda C07 087, a genome-scale metabolic model of Edwardsiella tarda C07 087, version 2.01. It holds 3 reactions and 4 genes.

reaction | equation | compartment | EC | gene rule | PMID
SELADT: Selenate Adenylyltransferase | ATP + proton + selenate → Adenylylselenate + Diphosphate | cytosol | 2.7.7.4 | WP_015461235.1 | -
SELCYSTS: Selanocystathionine Beta-Synthase | Selenohomocysteine + L-serine → Water + Selenocystathionine | cytosol | 4.2.1.22 | ETAC_RS08835 | -
SELNPS: Selenophosphate Synthase | ATP + Water + Selenide → AMP + hydrogenphosphate + Selenophosphate | cytosol | 2.7.9.3 | ETAC_RS07040 or glpE | -

Genes: WP_015461235.1, ETAC_RS08835, ETAC_RS07040, glpE